Anaplerotic Reactions in Bacteroides stercoris ATCC 43183
Subsystem of EMBL GEMs Bacteroides stercoris ATCC 43183, a genome-scale metabolic model of Bacteroides stercoris ATCC 43183. It holds 4 reactions and 3 genes.
The model file names no subsystems; reactions are grouped by the subsystem or pathway that their identifiers have in BiGG, VMH, KEGG or MetaCyc, so a group may be only a fragment of its pathway.

1. Malic enzyme (NADP) (ME2), EC 1.1.1.40
   L-Malate + NADP+ → CO2 + NADPH + Pyruvate  (cytosol)
   Genes: BACSTE_RS13365

2. Inorganic diphosphatase (PPA), EC 3.6.1.1
   H2O + Diphosphate → H+ + 2 Phosphate  (cytosol)
   Genes: surE

3. Inorganic triphosphatase (PPA2), EC 3.6.1.25
   H2O + Inorganic triphosphate → H+ + Phosphate + Diphosphate  (cytosol)
   Genes: surE

4. Phosphoenolpyruvate carboxykinase (PPCK), EC 4.1.1.49
   ATP + Oxaloacetate → ADP + CO2 + Phosphoenolpyruvate  (cytosol)
   Genes: pckA

Genes: BACSTE_RS13365, surE, pckA